light reactions in an organism or community that the file does not name
Subsystem of ArabidopsisCoreModel (antoniofranky/COCOA.jl), a genome-scale metabolic model of an organism or community that the file does not name. It holds 3 reactions and 46 genes.

1. photosystem II (PSII_h), EC 1.10.3.9
   4 Photon [chloroplast] + 2 Oxidized plastoquinone [chloroplast] + 2 H2O [chloroplast] + 4 H+ [chloroplast] → 2 Reduced plastoquinone [chloroplast] + O2 [chloroplast] + 4 H+ [lumen]
   Genes: psbA and psbB and psbC and psbD and psbE and psbF and psbH and psbI and psbJ and psbK and psbL and psbM and psbN and (PSBO1 or PSBO2) and PSBP1 and (PSBQ1 or PSBQ2) and PSBR and PSBS and psbT and PSBT and PSBW and At2g06520 and PSBY and psbZ

2. photosystem I (PSI_h), EC 1.97.1.12
   Photon + Reduced plastocyanin + Oxidized ferredoxin → Oxidized plastocyanin + Reduced ferredoxin  (chloroplast)
   Genes: psaA and psaB and psaC and (psaD1 or PSAD2) and (PSAE1 or PSAE2) and PSAF and PSAG and (PSAH1 or PSAH2) and psaI and psaJ and PSAK and PSAL and PSAN and PSAO and CURT1B

3. ferredoxin-NADP reductase (Fd-NADPR_h), EC 1.18.1.2
   H+ + 2 Reduced ferredoxin + NADP+ → 2 Oxidized ferredoxin + NADPH  (chloroplast)
   Genes: LFNR1 and LFNR2

Genes: psbA, psbB, psbC, psbD, psbE, psbF, psbH, psbI, psbJ, psbK, psbL, psbM, psbN, PSBO1, PSBO2, PSBP1, PSBQ1, PSBQ2, PSBR, PSBS, psbT, PSBT, PSBW, At2g06520, PSBY, psbZ, psaA, psaB, psaC, psaD1, PSAD2, PSAE1, PSAE2, PSAF, PSAG, PSAH1, PSAH2, psaI, psaJ, PSAK, PSAL, PSAN, PSAO, CURT1B, LFNR1, LFNR2